Nucleotide metabolism - Acetobacter vaccinii
KEGG pathway acek01232
Organism: Acetobacter vaccinii (Prokaryotes > Bacteria > Alphaproteobacteria > Acetobacter)
Derived from the reference map by orthology, which does not show that the pathway is active here.
Only part of this genome's gene assignments is listed here.
Class: Pathway map

Adenine ribonucleotide biosynthesis, IMP => ADP,ATP (module M00049, complete in this genome)
Step 1: IMP => N6-(1,2-Dicarboxyethyl)-AMP. GTP + IMP + L-Aspartate <=> GDP + Orthophosphate + N6-(1,2-Dicarboxyethyl)-AMP (R01135, EC 6.3.4.4). Catalysed by adenylosuccinate synthase: FLP30_02335.
Step 2: N6-(1,2-Dicarboxyethyl)-AMP => AMP. N6-(1,2-Dicarboxyethyl)-AMP <=> Fumarate + AMP (R01083, EC 4.3.2.2). Catalysed by adenylosuccinate lyase: FLP30_11825.
Step 3: AMP <=> ADP. Reaction R00127 or R00333.
Step 4: ADP <=> ATP. Reaction R00331.

Guanine ribonucleotide biosynthesis, IMP => GDP,GTP (module M00050, partly present)
Step 1: IMP => Xanthosine 5'-phosphate. IMP + NAD+ + H2O <=> Xanthosine 5'-phosphate + NADH + H+ (R01130, EC 1.1.1.205). Catalysed by IMP dehydrogenase: guaB (FLP30_08670).
Step 2: Xanthosine 5'-phosphate => GMP. ATP + Xanthosine 5'-phosphate + Ammonia <=> AMP + Diphosphate + GMP (R01230, EC 6.3.5.2). Catalysed by GMP synthase (glutamine-hydrolysing): guaA (FLP30_06560). Alternatively: ATP + Xanthosine 5'-phosphate + L-Glutamine + H2O <=> AMP + Diphosphate + GMP + L-Glutamate (R01231, EC 6.3.5.2). Catalysed by GMP synthase (glutamine-hydrolysing): guaA.
Step 3: GMP <=> GDP. Reaction R00332.
Step 4: GDP <=> GTP. Reaction R00330.

Further reactions
* dTMP => dTDP. ATP + dTMP <=> ADP + dTDP (R02094, EC 2.7.4.9). Catalysed by dTMP kinase: tmk (FLP30_12130).
* Adenosine => Inosine. Adenosine + H2O <=> Inosine + Ammonia (R01560, EC 3.5.4.4). Catalysed by purine-nucleoside/S-methyl-5'-thioadenosine phosphorylase / adenosine deaminase: pgeF (FLP30_06510).
* Inosine <=> Hypoxanthine. Inosine + Orthophosphate <=> Hypoxanthine + alpha-D-Ribose 1-phosphate (R01863, EC 2.4.2.1). Catalysed by purine-nucleoside/S-methyl-5'-thioadenosine phosphorylase / adenosine deaminase: pgeF.
* Guanosine <=> Guanine. Guanosine + Orthophosphate <=> Guanine + alpha-D-Ribose 1-phosphate (R02147, EC 2.4.2.1). Catalysed by purine-nucleoside/S-methyl-5'-thioadenosine phosphorylase / adenosine deaminase: pgeF.
* dUMP => dUDP. ATP + dUMP <=> ADP + dUDP (R02098, EC 2.7.4.9). Catalysed by dTMP kinase: tmk.
* dTTP => dTMP. dTTP + H2O <=> dTMP + Diphosphate (R11323, EC 3.6.1.9). Catalysed by nucleoside triphosphate diphosphatase: mazG (FLP30_02280).
* Adenosine <=> Adenine. Adenosine + Orthophosphate <=> Adenine + alpha-D-Ribose 1-phosphate (R01561, EC 2.4.2.1). Catalysed by purine-nucleoside/S-methyl-5'-thioadenosine phosphorylase / adenosine deaminase: pgeF.
* ATP => AMP. ATP + H2O <=> AMP + Diphosphate (R00087, EC 3.6.1.9). Catalysed by nucleoside triphosphate diphosphatase: mazG.
* GTP => GMP. GTP + H2O <=> GMP + Diphosphate (R00426, EC 3.6.1.9). Catalysed by nucleoside triphosphate diphosphatase: mazG.
* UTP => UMP. UTP + H2O <=> UMP + Diphosphate (R00662, EC 3.6.1.9). Catalysed by nucleoside triphosphate diphosphatase: mazG.
* CTP => CMP. CTP + H2O <=> CMP + Diphosphate (R00515, EC 3.6.1.9). Catalysed by nucleoside triphosphate diphosphatase: mazG.
* XTP => Xanthosine 5'-phosphate. XTP + H2O <=> Xanthosine 5'-phosphate + Diphosphate (R02720, EC 3.6.1.66). Catalysed by XTP/dITP diphosphohydrolase: rdgB (FLP30_03975).
* dITP => 2'-Deoxyinosine 5'-phosphate. dITP + H2O <=> 2'-Deoxyinosine 5'-phosphate + Diphosphate (R03531, EC 3.6.1.66). Catalysed by XTP/dITP diphosphohydrolase: rdgB.

Modules complete in this genome
* Adenine ribonucleotide biosynthesis, IMP => ADP,ATP (M00049)
* Pyrimidine deoxyribonucleotide biosynthesis, UDP => dTTP (M00938)
